# De Novo Triacylglycerol Biosynthesis TG(22:0/13:0/a-15:0) (SMP0102466, PW103506)

Organism: Mus musculus
Category: Metabolite Pathway / Metabolic
Propagated by homology from SMP0036046

## Steps
1. NADH + Dihydroxyacetone phosphate + Hydrogen Ion => NAD + Glycerol 3-phosphate; enzyme: Glycerol-3-phosphate dehydrogenase [NAD(+)], cytoplasmic (Gpd1)
2. Docosanoyl-CoA + Glycerol 3-phosphate => Coenzyme A + LPA(22:0/0:0); enzyme: Glycerol-3-phosphate acyltransferase 1, mitochondrial (Gpam)
3. Transport: LPA(22:0/0:0) [Mitochondrial Outer Membrane] => LPA(22:0/0:0) [Endoplasmic Reticulum Membrane]
4. Tridecanoyl-CoA + LPA(22:0/0:0) => Coenzyme A + PA(22:0/13:0); enzyme: 1-acyl-sn-glycerol-3-phosphate acyltransferase beta (Agpat2)
5. PA(22:0/13:0) + Water => Phosphate + DG(22:0/13:0/0:0); enzyme: Phosphatidate phosphatase LPIN1 (Lpin1)
6. Anteisopentadecanoyl-CoA + DG(22:0/13:0/0:0) => Coenzyme A + TG(22:0/13:0/a-15:0); enzyme: Diacylglycerol O-acyltransferase 1 (Dgat1)

## Linked pathways
Glycolysis via Dihydroxyacetone phosphate

## Proteins
Diacylglycerol O-acyltransferase 1 (Dgat1, Q9Z2A7); Glycerol-3-phosphate acyltransferase 1, mitochondrial (Gpam, Q61586); Phosphatidate phosphatase LPIN1 (Lpin1, Q91ZP3); 1-acyl-sn-glycerol-3-phosphate acyltransferase beta (Agpat2, Q8K3K7); Glycerol-3-phosphate dehydrogenase [NAD(+)], cytoplasmic (Gpd1, P13707)

## Metabolites
Anteisopentadecanoyl-CoA; Coenzyme A; DG(22:0/13:0/0:0); Dihydroxyacetone phosphate; Docosanoyl-CoA; Glycerol 3-phosphate; Hydrogen Ion; LPA(22:0/0:0); NAD; NADH; PA(22:0/13:0); Phosphate; TG(22:0/13:0/a-15:0); Tridecanoyl-CoA; Water

## Description
A triglyceride (TG, triacylglycerol, TAG, or triacylglyceride) is an ester derived from glycerol and three fatty acids. Triglycerides are the main constituents of body fat in humans and other animals, as well as vegetable fat. They are also present in the blood to enable the bidirectional transference of adipose fat and blood glucose from the liver, and are a major component of human skin oils (Wikipedia). De novo biosynthesis of triglycerides is also known as the phosphatidic acid pathway, and it is mainly associated with the liver and adipose tissue. All membrane-localized enzymes are coloured dark green in the image. First, dihydroxyacetone phosphate (or glycerone phosphate) from glycolysis is used by the cytosolic enzyme glycerol-3-phosphate dehydrogenase [NAD(+)] to synthesize sn-glycerol 3-phosphate. Second, the mitochondrial outer membrane enzyme glycerol-3-phosphate acyltransferase esterifies an acyl-group to the sn-1 position of sn-glycerol 3-phosphate to form 1-acyl-sn-glycerol 3-phosphate (lysophosphatidic acid or LPA). The next three steps are localized to the endoplasmic reticulum membrane. The enzyme 1-acyl-sn-glycerol-3-phosphate acyltransferase converts LPA into phosphatidic acid (1,2-diacyl-sn-glycerol 3-phosphate) by esterifying an acyl-group to the sn-2 position of the glycerol backbone. Next, magnesium-dependent phosphatidate phosphatase catalyzes the conversion of phosphatidic acid into diacylglycerol. Last, the enzyme diacylglycerol O-acyltransferase synthesizes triacylglycerol from diacylglycerol and a fatty acyl-CoA.

## References
PMID 8944226, PMID 3027100, PMID 3755721, PMID 3015943, PMID 11792863, PMID 11138012, PMID 16141072